bin52.mdl (vicru93/Community-scale-metabolic-modelling-in-AD): Folate biosynthesis
Organism: an organism or community that the file does not name
6 reactions and 2 genes.
The model file names no subsystems; reactions are grouped by the subsystem or pathway that their identifiers have in BiGG, VMH, KEGG or MetaCyc, so a group may be only a fragment of its pathway.

- 2,5-Diamino-6-(5'-triphosphoryl-3',4'-trihydroxy-2'-oxopentyl)- amino-4-oxopyrimidine -> H2O + 7,8-Dihydroneopterin 3'-triphosphate in the cytosol. 2-Amino-4-hydroxy-6-(erythro-1,2,3-trihydroxypropyl) dihydropteridine triphosphate hydrolase (EC 3.5.4.16), encoded by bin52_SPAdes_re-assembly_contigs.fa_assembly.RAST.CDS.40.
- 3 H2O + 7,8-Dihydroneopterin 3'-triphosphate -> 3 Phosphate + 3 H+ + Dihydroneopterin in the cytosol. 2-Amino-4-hydroxy-6-(erythro-1,2,3-trihydroxypropyl) dihydropteridine triphosphate phosphohydrolase (alkaline optimum) (EC 3.1.3.1), no gene assigned.
- Dihydroneopterin -> Glycolaldehyde + 6-hydroxymethyl dihydropterin in the cytosol. 2-amino-4-hydroxy-6-(D-erythro-1,2,3-trihydroxypropyl)-7,8-dihydropteridine glycolaldehyde-lyase (EC 4.1.2.25), no gene assigned.
- ABEE + 6-hydroxymethyl dihydropterin -> H2O + Dihydropteroate in the cytosol. 2-amino-4-hydroxy-6-hydroxymethyl-7,8-dihydropteridine:4-aminobenzoate 2-amino-4-hydroxydihydropteridine-6-methenyltransferase (EC 2.5.1.15), no gene assigned.
- ATP + L-Glutamate + Dihydropteroate -> ADP + Phosphate + H+ + Dihydrofolate in the cytosol. 7,8-dihydropteroate:L-glutamate ligase (ADP-forming) (EC 6.3.2.17, 6.3.2.12), encoded by bin52_SPAdes_re-assembly_contigs.fa_assembly.RAST.CDS.1082.
- ATP + L-Glutamate + Tetrahydrofolate -> ADP + Phosphate + H+ + THF-L-glutamate in the cytosol. Tetrahydrofolate:L-glutamate gamma-ligase (ADP-forming) (EC 6.3.2.17), encoded by bin52_SPAdes_re-assembly_contigs.fa_assembly.RAST.CDS.1082.